Human_S_4_DEF (opencobra/cobratoolbox): Heparan sulfate degradation
Organism: Homo sapiens
27 reactions.

1. Heparan sulfate proteoglycan protease, lysosome (endosome) (HSPASEly)
   H2O + Heparan sulfate proteoglycan → Ser-Gly/Ala-X-Gly(l) + Heparan sulfate, free chain  (lysosome)

2. N-acetylglucosamine-6-sulfatase, lysosomal (S6TASE1ly)
   H2O + Heparan sulfate, free chain ⇌ H+ + Heparan sulfate, degradation product 1 + Sulfate  (lysosome)

3. Heparan-N-sulfatase, lysosomal (HS1ly)
   H2O + Heparan sulfate, degradation product 1 → H+ + Heparan sulfate, degradation product 2 + Sulfate  (lysosome)

4. Heparan-glucosaminide N-acetyltransferase, lysosomal (HSAT1ly)
   Acetyl-CoA [cytosol] + Heparan sulfate, degradation product 2 [lysosome] → Coenzyme A [cytosol] + H+ [lysosome] + Heparan sulfate, degradation product 3 [lysosome]

5. Alpha-N-acetylglucosaminidase, lysosomal (GLCNACASE1ly)
   H2O + Heparan sulfate, degradation product 3 → N-Acetyl-D-glucosamine + Heparan sulfate, degradation product 4  (lysosome)

6. Alpha-L-iduronidase, lysosomal (IDOAASE1ly)
   H2O + Heparan sulfate, degradation product 4 → Heparan sulfate, degradation product 5 + L-Iduronate  (lysosome)

7. N-acetylglucosamine-6-sulfatase, lysosomal (S6TASE2ly)
   H2O + Heparan sulfate, degradation product 5 ⇌ H+ + Heparan sulfate, degradation product 6 + Sulfate  (lysosome)

8. Heparan-N-sulfatase, lysosomal (HS2ly)
   H2O + Heparan sulfate, degradation product 6 → H+ + Heparan sulfate, degradation product 7 + Sulfate  (lysosome)

9. Heparan-glucosaminide N-acetyltransferase, lysosomal (HSAT2ly)
   Acetyl-CoA [cytosol] + Heparan sulfate, degradation product 7 [lysosome] → Coenzyme A [cytosol] + H+ [lysosome] + Heparan sulfate, degradation product 8 [lysosome]

10. Alpha-N-acetylglucosaminidase, lysosomal (GLCNACASE2ly)
   H2O + Heparan sulfate, degradation product 8 → N-Acetyl-D-glucosamine + Heparan sulfate, degradation product 9  (lysosome)

11. Beta-glucuronidase, lysosomal (GLCAASE1ly)
   H2O + Heparan sulfate, degradation product 9 → D-Glucuronate + Heparan sulfate, degradation product 10  (lysosome)

12. N-acetylglucosamine-3-sulfatase, lysosomal (S3TASE1ly)
   H2O + Heparan sulfate, degradation product 10 ⇌ H+ + Heparan sulfate, degradation product 11 + Sulfate  (lysosome)

13. N-acetylglucosamine-6-sulfatase, lysosomal (S6TASE3ly)
   H2O + Heparan sulfate, degradation product 11 ⇌ H+ + Heparan sulfate, degradation product 12 + Sulfate  (lysosome)

14. Heparan-N-sulfatase, lysosomal (HS3ly)
   H2O + Heparan sulfate, degradation product 12 → H+ + Heparan sulfate, degradation product 13 + Sulfate  (lysosome)

15. Heparan-glucosaminide N-acetyltransferase, lysosomal (HSAT3ly)
   Acetyl-CoA [cytosol] + Heparan sulfate, degradation product 13 [lysosome] → Coenzyme A [cytosol] + H+ [lysosome] + Heparan sulfate, degradation product 14 [lysosome]

16. Alpha-N-acetylglucosaminidase, lysosomal (GLCNACASE3ly)
   H2O + Heparan sulfate, degradation product 14 → N-Acetyl-D-glucosamine + Heparan sulfate, degradation product 15  (lysosome)

17. Iduronate-2-sulfatase, lysosomal (S2TASE1ly)
   H2O + Heparan sulfate, degradation product 15 → H+ + Heparan sulfate, degradation product 16 + Sulfate  (lysosome)

18. Alpha-L-iduronidase, lysosomal (IDOAASE2ly)
   H2O + Heparan sulfate, degradation product 16 → Heparan sulfate, degradation product 17 + L-Iduronate  (lysosome)

19. N-acetylglucosamine-3-sulfatase, lysosomal (S3TASE2ly)
   H2O + Heparan sulfate, degradation product 17 ⇌ H+ + Heparan sulfate, degradation product 18 + Sulfate  (lysosome)

20. Heparan-N-sulfatase, lysosomal (HS4ly)
   H2O + Heparan sulfate, degradation product 18 → H+ + Heparan sulfate, degradation product 19 + Sulfate  (lysosome)

21. Heparan-glucosaminide N-acetyltransferase, lysosomal (HSAT4ly)
   Acetyl-CoA [cytosol] + Heparan sulfate, degradation product 19 [lysosome] → Coenzyme A [cytosol] + H+ [lysosome] + Heparan sulfate, degradation product 20 [lysosome]

22. Alpha-N-acetylglucosaminidase, lysosomal (GLCNACASE4ly)
   H2O + Heparan sulfate, degradation product 20 → N-Acetyl-D-glucosamine + Heparan sulfate, degradation product 21  (lysosome)

23. Iduronate-2-sulfatase, lysosomal (S2TASE2ly)
   H2O + Heparan sulfate, degradation product 21 → H+ + Heparan sulfate, degradation product 22 + Sulfate  (lysosome)

24. Alpha-L-iduronidase, lysosomal (IDOAASE3ly)
   H2O + Heparan sulfate, degradation product 22 → Heparan sulfate, degradation product 23 + L-Iduronate  (lysosome)

25. N-acetylglucosamine-3-sulfatase, lysosomal (S3TASE3ly)
   H2O + Heparan sulfate, degradation product 23 ⇌ H+ + Heparan sulfate, degradation product 24 + Sulfate  (lysosome)

26. Alpha-N-acetylglucosaminidase, lysosomal (GLCNACASE5ly)
   H2O + Heparan sulfate, degradation product 24 → N-Acetyl-D-glucosamine + Heparan sulfate, degradation product 25  (lysosome)

27. Degradation of proteoglycan linkage region, lysosomal (LINKDEG1ly)
   3 H2O + Heparan sulfate, degradation product 25 → 2 D-Galactose + D-Glucuronate + xyl-D(l)  (lysosome)